Fatty acid elongation in Helicobacter pylori (strain 35A)
Subsystem of Path2Models BMID000000142135, a genome-scale metabolic model of Helicobacter pylori (strain 35A). It holds 1 reaction and 1 gene.
The model assigns no subsystems; reactions are grouped by the KEGG pathway of their KEGG reaction, so a group may be only a fragment of its pathway. Arrows are two-way because the pipeline did not curate directions.

1. butanoyl-CoA:acetyl-CoA C-butanoyltransferase, EC 2.3.1.155, 2.3.1.16, 2.3.1.9
   CoA + 3-oxohexanoyl-CoA <-> acetyl-CoA(4-) + butanoyl-CoA  (intracellular)
   Genes: HMPREF4655_20912